AGORA2 Escherichia coli str K 12 substr MG1655star: Transport, periplasmatic (part 2 of 6)
Organism: Escherichia coli str K 12 substr MG1655star
1147 reactions.

178. Release of B12 by SIMPle Diffusion, periplasmatic (CBLTDepp)
   Adenosylcobalamin [cytosol] → Adenosylcobalamin [periplasm]

179. 2-Oxoglutarate diffusion extracellular to periplasm (AKGtex)
   2-Oxoglutarate [extracellular space] ⇌ 2-Oxoglutarate [periplasm]

180. 2-oxoglutarate reversible transport via symport, periplasmatic (AKGt2rpp)
   2-Oxoglutarate [periplasm] + H+ [periplasm] ⇌ 2-Oxoglutarate [cytosol] + H+ [cytosol]

181. L-alanyl-L-aspartate diffusion extracellular to periplasm (ALAASPtex)
   L-alanyl-L-aspartate [extracellular space] ⇌ L-alanyl-L-aspartate [periplasm]

182. L-alanyl-L-aspartate transport via ABC system, periplasmatic (ALAASPabcpp)
   L-alanyl-L-aspartate [periplasm] + ATP [cytosol] + H2O [cytosol] → ADP [cytosol] + L-alanyl-L-aspartate [cytosol] + H+ [cytosol] + phosphate [cytosol]

183. L-alanyl-L-glutamine diffusion extracellular to periplasm (ALAGLNtex)
   L-alanyl-L-glutamine [extracellular space] ⇌ L-alanyl-L-glutamine [periplasm]

184. L-alanyl-L-glutamine transport via ABC system, periplasmatic (ALAGLNabcpp)
   L-alanyl-L-glutamine [periplasm] + ATP [cytosol] + H2O [cytosol] → ADP [cytosol] + L-alanyl-L-glutamine [cytosol] + H+ [cytosol] + phosphate [cytosol]

185. L-alanyl-L-glutamate diffusion extracellular to periplasm (ALAGLUtex)
   L-alanyl-L-glutamate [extracellular space] ⇌ L-alanyl-L-glutamate [periplasm]

186. L-alanyl-L-glutamate transport via ABC system, periplasmatic (ALAGLUabcpp)
   L-alanyl-L-glutamate [periplasm] + ATP [cytosol] + H2O [cytosol] → ADP [cytosol] + L-alanyl-L-glutamate [cytosol] + H+ [cytosol] + phosphate [cytosol]

187. L-alanylglycine diffusion extracellular to periplasm (ALAGLYtex)
   L-alanylglycine [extracellular space] ⇌ L-alanylglycine [periplasm]

188. L-alanylglycine transport via ABC system, periplasmatic (ALAGLYabcpp)
   L-alanylglycine [periplasm] + ATP [cytosol] + H2O [cytosol] → ADP [cytosol] + L-alanylglycine [cytosol] + H+ [cytosol] + phosphate [cytosol]

189. L-alanyl-L-histidine diffusion extracellular to periplasm (ALAHIStex)
   L-alanyl-L-histidine [extracellular space] ⇌ L-alanyl-L-histidine [periplasm]

190. L-alanyl-L-histidine transport via ABC system, periplasmatic (ALAHISabcpp)
   L-alanyl-L-histidine [periplasm] + ATP [cytosol] + H2O [cytosol] → ADP [cytosol] + L-alanyl-L-histidine [cytosol] + H+ [cytosol] + phosphate [cytosol]

191. L-alanyl-L-leucine diffusion extracellular to periplasm (ALALEUtex)
   L-alanyl-L-leucine [extracellular space] ⇌ L-alanyl-L-leucine [periplasm]

192. L-alanyl-L-leucine transport via ABC system, periplasmatic (ALALEUabcpp)
   L-alanyl-L-leucine [periplasm] + ATP [cytosol] + H2O [cytosol] → ADP [cytosol] + L-alanyl-L-leucine [cytosol] + H+ [cytosol] + phosphate [cytosol]

193. L-alanyl-L-threonine diffusion extracellular to periplasm (ALATHRtex)
   L-alanyl-L-threonine [extracellular space] ⇌ L-alanyl-L-threonine [periplasm]

194. L-alanyl-L-threonine transport via ABC system, periplasmatic (ALATHRabcpp)
   L-alanyl-L-threonine [periplasm] + ATP [cytosol] + H2O [cytosol] → ADP [cytosol] + L-alanyl-L-threonine [cytosol] + H+ [cytosol] + phosphate [cytosol]

195. D-alanine diffusion extracellular to periplasm (ALA_Dtex)
   D-alanine [extracellular space] ⇌ D-alanine [periplasm]

196. D-Alanine Transport via Proton Symport, periplasmatic (DALAt2rpp)
   D-alanine [periplasm] + H+ [periplasm] ⇌ D-alanine [cytosol] + H+ [cytosol]

197. L-alanine diffusion extracellular to periplasm (ALA_Ltex)
   L-alanine [extracellular space] ⇌ L-alanine [periplasm]

198. Transport of Alanine via Pat4, periplasmatic (ALAPAT4tepp)
   L-alanine [periplasm] ⇌ L-alanine [cytosol]

199. L-alanine transport in via proton symport, periplasmatic (ALAt2pp)
   L-alanine [periplasm] + H+ [periplasm] → L-alanine [cytosol] + H+ [cytosol]

200. Allantoin diffusion extracellular to periplasm (ALLTNtex)
   Allantoin [extracellular space] ⇌ Allantoin [periplasm]

201. Allatoin transport in via proton symport, periplasmatic (ALLTNt2rpp)
   Allantoin [periplasm] + H+ [periplasm] ⇌ Allantoin [cytosol] + H+ [cytosol]

202. 4-Hydroxyalprazolam Glucuronide diffusion extracellular to periplasm (ALPZ_4OH_GLCtex)
   4-Hydroxyalprazolam Glucuronide [extracellular space] ⇌ 4-Hydroxyalprazolam Glucuronide [periplasm]

203. Glucuronate transport in via proton symport 4-Hydroxyalprazolam Glucuronide, periplasmatic (ALPZ_4OH_GLCt2pp)
   4-Hydroxyalprazolam Glucuronide [periplasm] + H+ [periplasm] → 4-Hydroxyalprazolam Glucuronide [cytosol] + H+ [cytosol]

204. beta-glucuronidase reaction product export 4-Hydroxyalprazolam, periplasmatic (ALPZ_4OHtepp)
   4-Hydroxyalprazolam [cytosol] → 4-Hydroxyalprazolam [periplasm]

205. 4-Hydroxyalprazolam diffusion extracellular to periplasm (ALPZ_4OHtex)
   4-Hydroxyalprazolam [extracellular space] ⇌ 4-Hydroxyalprazolam [periplasm]

206. Alpha-Hydroxyalprazolam Glucuronide diffusion extracellular to periplasm (ALPZ_AOH_GLCtex)
   Alpha-Hydroxyalprazolam Glucuronide [extracellular space] ⇌ Alpha-Hydroxyalprazolam Glucuronide [periplasm]

207. Glucuronate transport in via proton symport Alpha-Hydroxyalprazolam Glucuronide, periplasmatic (ALPZ_AOH_GLCt2pp)
   Alpha-Hydroxyalprazolam Glucuronide [periplasm] + H+ [periplasm] → Alpha-Hydroxyalprazolam Glucuronide [cytosol] + H+ [cytosol]

208. beta-glucuronidase reaction product export Alpha-Hydroxyalprazolam, periplasmatic (ALPZ_AOHtepp)
   Alpha-Hydroxyalprazolam [cytosol] → Alpha-Hydroxyalprazolam [periplasm]

209. Alpha-Hydroxyalprazolam diffusion extracellular to periplasm (ALPZ_AOHtex)
   Alpha-Hydroxyalprazolam [extracellular space] ⇌ Alpha-Hydroxyalprazolam [periplasm]

210. Desmethylalfentanil Glucuronide (AM14 Glucuronide) diffusion extracellular to periplasm (AM14_GLCtex)
   Desmethylalfentanil Glucuronide (AM14 Glucuronide) [extracellular space] ⇌ Desmethylalfentanil Glucuronide (AM14 Glucuronide) [periplasm]

211. Glucuronate transport in via proton symport Desmethylalfentanil Glucuronide (AM14 Glucuronide), periplasmatic (AM14_GLCt2pp)
   Desmethylalfentanil Glucuronide (AM14 Glucuronide) [periplasm] + H+ [periplasm] → Desmethylalfentanil Glucuronide (AM14 Glucuronide) [cytosol] + H+ [cytosol]

212. beta-glucuronidase reaction product export Desmethylalfentanil (AM14), periplasmatic (AM14tepp)
   Desmethylalfentanil (AM14) [cytosol] → Desmethylalfentanil (AM14) [periplasm]

213. Desmethylalfentanil (AM14) diffusion extracellular to periplasm (AM14tex)
   Desmethylalfentanil (AM14) [extracellular space] ⇌ Desmethylalfentanil (AM14) [periplasm]

214. beta-glucuronidase reaction product export AM1c (cyclosporine), periplasmatic (AM1CCStepp)
   AM1c (cyclosporine) [cytosol] → AM1c (cyclosporine) [periplasm]

215. AM1c (cyclosporine) diffusion extracellular to periplasm (AM1CCStex)
   AM1c (cyclosporine) [extracellular space] ⇌ AM1c (cyclosporine) [periplasm]

216. AM1c-glucuronide (cyclosporine) diffusion extracellular to periplasm (AM1CGLCtex)
   AM1c-glucuronide (cyclosporine) [extracellular space] ⇌ AM1c-glucuronide (cyclosporine) [periplasm]

217. Glucuronate transport in via proton symport AM1c-glucuronide (cyclosporine), periplasmatic (AM1CGLCt2pp)
   AM1c-glucuronide (cyclosporine) [periplasm] + H+ [periplasm] → AM1c-glucuronide (cyclosporine) [cytosol] + H+ [cytosol]

218. N-(4-Hydroxyphenyl)Propanamide Glucuronide (AM5 Glucuronide) diffusion extracellular to periplasm (AM5_GLCtex)
   N-(4-Hydroxyphenyl)Propanamide Glucuronide (AM5 Glucuronide) [extracellular space] ⇌ N-(4-Hydroxyphenyl)Propanamide Glucuronide (AM5 Glucuronide) [periplasm]

219. Glucuronate transport in via proton symport N-(4-Hydroxyphenyl)Propanamide Glucuronide (AM5 Glucuronide), periplasmatic (AM5_GLCt2pp)
   N-(4-Hydroxyphenyl)Propanamide Glucuronide (AM5 Glucuronide) [periplasm] + H+ [periplasm] → N-(4-Hydroxyphenyl)Propanamide Glucuronide (AM5 Glucuronide) [cytosol] + H+ [cytosol]

220. beta-glucuronidase reaction product export N-(4-Hydroxyphenyl)Propanamide (AM5), periplasmatic (AM5tepp)
   N-(4-Hydroxyphenyl)Propanamide (AM5) [cytosol] → N-(4-Hydroxyphenyl)Propanamide (AM5) [periplasm]

221. N-(4-Hydroxyphenyl)Propanamide (AM5) diffusion extracellular to periplasm (AM5tex)
   N-(4-Hydroxyphenyl)Propanamide (AM5) [extracellular space] ⇌ N-(4-Hydroxyphenyl)Propanamide (AM5) [periplasm]

222. Desmethylnoralfentanil Glucuronide (AM6 Glucuronide) diffusion extracellular to periplasm (AM6_GLCtex)
   Desmethylnoralfentanil Glucuronide (AM6 Glucuronide) [extracellular space] ⇌ Desmethylnoralfentanil Glucuronide (AM6 Glucuronide) [periplasm]

223. Glucuronate transport in via proton symport Desmethylnoralfentanil Glucuronide (AM6 Glucuronide), periplasmatic (AM6_GLCt2pp)
   Desmethylnoralfentanil Glucuronide (AM6 Glucuronide) [periplasm] + H+ [periplasm] → Desmethylnoralfentanil Glucuronide (AM6 Glucuronide) [cytosol] + H+ [cytosol]

224. beta-glucuronidase reaction product export Desmethylnoralfentanil (AM6), periplasmatic (AM6tepp)
   Desmethylnoralfentanil (AM6) [cytosol] → Desmethylnoralfentanil (AM6) [periplasm]

225. Desmethylnoralfentanil (AM6) diffusion extracellular to periplasm (AM6tex)
   Desmethylnoralfentanil (AM6) [extracellular space] ⇌ Desmethylnoralfentanil (AM6) [periplasm]

226. Carboxylamiodarone Glucuronide (M19) diffusion extracellular to periplasm (AMIO_C_GLCtex)
   Carboxylamiodarone Glucuronide (M19) [extracellular space] ⇌ Carboxylamiodarone Glucuronide (M19) [periplasm]

227. Glucuronate transport in via proton symport Carboxylamiodarone Glucuronide (M19), periplasmatic (AMIO_C_GLCt2pp)
   Carboxylamiodarone Glucuronide (M19) [periplasm] + H+ [periplasm] → Carboxylamiodarone Glucuronide (M19) [cytosol] + H+ [cytosol]

228. beta-glucuronidase reaction product export Carboxylamiodarone (M12), periplasmatic (AMIO_Ctepp)
   Carboxylamiodarone (M12) [cytosol] → Carboxylamiodarone (M12) [periplasm]

229. Carboxylamiodarone (M12) diffusion extracellular to periplasm (AMIO_Ctex)
   Carboxylamiodarone (M12) [extracellular space] ⇌ Carboxylamiodarone (M12) [periplasm]

230. Amiodarone Glucuronide (M16) diffusion extracellular to periplasm (AMIO_GLCtex)
   Amiodarone Glucuronide (M16) [extracellular space] ⇌ Amiodarone Glucuronide (M16) [periplasm]

231. Glucuronate transport in via proton symport Amiodarone Glucuronide (M16), periplasmatic (AMIO_GLCt2pp)
   Amiodarone Glucuronide (M16) [periplasm] + H+ [periplasm] → Amiodarone Glucuronide (M16) [cytosol] + H+ [cytosol]

232. beta-glucuronidase reaction product export Amiodarone, periplasmatic (AMIOtepp)
   Amiodarone [cytosol] → Amiodarone [periplasm]

233. Amiodarone diffusion extracellular to periplasm (AMIOtex)
   Amiodarone [extracellular space] ⇌ Amiodarone [periplasm]

234. Amantadine M6 Glucuronide diffusion extracellular to periplasm (AMNTD_M6_GLCtex)
   Amantadine M6 Glucuronide [extracellular space] ⇌ Amantadine M6 Glucuronide [periplasm]

235. Glucuronate transport in via proton symport Amantadine M6 Glucuronide, periplasmatic (AMNTD_M6_GLCt2pp)
   Amantadine M6 Glucuronide [periplasm] + H+ [periplasm] → Amantadine M6 Glucuronide [cytosol] + H+ [cytosol]

236. beta-glucuronidase reaction product export Oxidation Product Of M3 M6, periplasmatic (AMNTD_M6tepp)
   Oxidation Product Of M3 M6 [cytosol] → Oxidation Product Of M3 M6 [periplasm]

237. Oxidation Product Of M3 M6 diffusion extracellular to periplasm (AMNTD_M6tex)
   Oxidation Product Of M3 M6 [extracellular space] ⇌ Oxidation Product Of M3 M6 [periplasm]

238. 4-Aminobenzoylglycine Glucuronide diffusion extracellular to periplasm (AMN_B_GLY_GLCtex)
   4-Aminobenzoylglycine Glucuronide [extracellular space] ⇌ 4-Aminobenzoylglycine Glucuronide [periplasm]

239. Glucuronate transport in via proton symport 4-Aminobenzoylglycine Glucuronide, periplasmatic (AMN_B_GLY_GLCt2pp)
   4-Aminobenzoylglycine Glucuronide [periplasm] + H+ [periplasm] → 4-Aminobenzoylglycine Glucuronide [cytosol] + H+ [cytosol]

240. beta-glucuronidase reaction product export 4-Aminobenzoylglycine, periplasmatic (AMN_B_GLYtepp)
   4-Aminobenzoylglycine [cytosol] → 4-Aminobenzoylglycine [periplasm]

241. 4-Aminobenzoylglycine diffusion extracellular to periplasm (AMN_B_GLYtex)
   4-Aminobenzoylglycine [extracellular space] ⇌ 4-Aminobenzoylglycine [periplasm]

242. 7-Amino Nitrozepam diffusion extracellular to periplasm (ANZPtex)
   7-Amino Nitrozepam [extracellular space] ⇌ 7-Amino Nitrozepam [periplasm]

243. L-arabinose diffusion extracellular to periplasm (ARAB_Ltex)
   L-arabinose [extracellular space] ⇌ L-arabinose [periplasm]

244. L-arabinose transport via ABC system, periplasmatic (ARBabcpp), EC 3.6.3.17
   L-arabinose [periplasm] + ATP [cytosol] + H2O [cytosol] → ADP [cytosol] + L-arabinose [cytosol] + H+ [cytosol] + phosphate [cytosol]

245. Arbutin diffusion extracellular to periplasm (ARBTtex)
   Arbutin [extracellular space] ⇌ Arbutin [periplasm]

246. arbutin transport via PEP:Pyr PTS, periplasmatic (ARBTptspp)
   Arbutin [periplasm] + Phosphoenolpyruvate [cytosol] → Arbutin 6-phosphate [cytosol] + Pyruvate [cytosol]

247. L-arginine diffusion extracellular to periplasm (ARG_Ltex)
   L-arginine [extracellular space] ⇌ L-arginine [periplasm]

248. Y+Lat2 Utilized Transport, periplasmatic (r1667pp)
   L-arginine [periplasm] + Ornithine [cytosol] ⇌ L-arginine [cytosol] + Ornithine [periplasm]

249. ornithine transport via ABC system, periplasmatic (ORNabcpp), EC 3.6.3.21
   ATP [cytosol] + H2O [cytosol] + Ornithine [periplasm] → ADP [cytosol] + H+ [cytosol] + Ornithine [cytosol] + phosphate [cytosol]

250. putrescine/ornithine antiporter, periplasmatic (PTRCORNt7pp)
   Ornithine [cytosol] + Putrescine [periplasm] ⇌ Ornithine [periplasm] + Putrescine [cytosol]

251. Ornithine diffusion extracellular to periplasm (ORNtex)
   Ornithine [extracellular space] ⇌ Ornithine [periplasm]

252. putrescine excretion (cytosol to extracellular), periplasmatic (PTRCtex2pp)
   Putrescine [cytosol] → Putrescine [periplasm]

253. Putrescine-ABC transport, periplasmatic (PTRCabcpp), EC 3.6.3.31
   ATP [cytosol] + H2O [cytosol] + Putrescine [periplasm] → ADP [cytosol] + H+ [cytosol] + phosphate [cytosol] + Putrescine [cytosol]

254. putrescine transport in via proton symport, periplasmatic (PTRCt2pp)
   H+ [periplasm] + Putrescine [periplasm] → H+ [cytosol] + Putrescine [cytosol]

255. Putrescine diffusion extracellular to periplasm (PTRCtex)
   Putrescine [extracellular space] ⇌ Putrescine [periplasm]

256. L-asparagine diffusion extracellular to periplasm (ASN_Ltex)
   L-asparagine [extracellular space] ⇌ L-asparagine [periplasm]

257. L-asparagine reversible transport via proton symport, periplasmatic (ASNt2rpp)
   L-asparagine [periplasm] + H+ [periplasm] ⇌ L-asparagine [cytosol] + H+ [cytosol]

258. arsenite diffusion extracellular to periplasm (ASO3tex)
   arsenite [extracellular space] ⇌ arsenite [periplasm]

259. arsenite transport via diffusion, periplasmatic (ASO3tpp)
   arsenite [periplasm] ⇌ arsenite [cytosol]

260. arsenate diffusion extracellular to periplasm (ASO4tex)
   arsenate [extracellular space] ⇌ arsenate [periplasm]

261. Arsenate transport via permease, periplasmatic (ASO4tpp)
   arsenate [periplasm] ⇌ arsenate [cytosol]

262. L-aspartate diffusion extracellular to periplasm (ASP_Ltex)
   L-aspartate [extracellular space] ⇌ L-aspartate [periplasm]

263. L-aspartate transport via ABC system, periplasmatic (ASPabcpp), EC 3.6.3.21
   L-aspartate [periplasm] + ATP [cytosol] + H2O [cytosol] → ADP [cytosol] + L-aspartate [cytosol] + H+ [cytosol] + phosphate [cytosol]

264. Aspartate transport via proton symport (2 H) irreversible, periplasmatic (ASPt2_2ipp)
   L-aspartate [periplasm] + 2 H+ [periplasm] → L-aspartate [cytosol] + 2 H+ [cytosol]

265. L-asparate transport via proton symport (3 H), periplasmatic (ASPt2_3pp)
   L-aspartate [periplasm] + 3 H+ [periplasm] → L-aspartate [cytosol] + 3 H+ [cytosol]

266. beta-glucuronidase reaction product export atorvastatin-acid, periplasmatic (ATVACIDtepp)
   atorvastatin-acid [cytosol] → atorvastatin-acid [periplasm]

267. atorvastatin-acid diffusion extracellular to periplasm (ATVACIDtex)
   atorvastatin-acid [extracellular space] ⇌ atorvastatin-acid [periplasm]

268. atorvastatin-acyl-glucuronide / G2 diffusion extracellular to periplasm (ATVACYLGLUCtex)
   atorvastatin-acyl-glucuronide / G2 [extracellular space] ⇌ atorvastatin-acyl-glucuronide / G2 [periplasm]

269. Glucuronate transport in via proton symport atorvastatin-acyl-glucuronide / G2, periplasmatic (ATVACYLGLUCt2pp)
   atorvastatin-acyl-glucuronide / G2 [periplasm] + H+ [periplasm] → atorvastatin-acyl-glucuronide / G2 [cytosol] + H+ [cytosol]

270. atorvastatin-ether-glucuronide -G1 diffusion extracellular to periplasm (ATVETHGLUCtex)
   atorvastatin-ether-glucuronide -G1 [extracellular space] ⇌ atorvastatin-ether-glucuronide -G1 [periplasm]

271. Glucuronate transport in via proton symport atorvastatin-ether-glucuronide -G1, periplasmatic (ATVETHGLUCt2pp)
   atorvastatin-ether-glucuronide -G1 [periplasm] + H+ [periplasm] → atorvastatin-ether-glucuronide -G1 [cytosol] + H+ [cytosol]

272. atorvastatin-lactone-ether-glucuronide / G3 diffusion extracellular to periplasm (ATVLACGLUCtex)
   atorvastatin-lactone-ether-glucuronide / G3 [extracellular space] ⇌ atorvastatin-lactone-ether-glucuronide / G3 [periplasm]

273. Glucuronate transport in via proton symport atorvastatin-lactone-ether-glucuronide / G3, periplasmatic (ATVLACGLUCt2pp)
   atorvastatin-lactone-ether-glucuronide / G3 [periplasm] + H+ [periplasm] → atorvastatin-lactone-ether-glucuronide / G3 [cytosol] + H+ [cytosol]

274. beta-glucuronidase reaction product export atorvastatin-lactone, periplasmatic (ATVLACtepp)
   atorvastatin-lactone [cytosol] → atorvastatin-lactone [periplasm]

275. atorvastatin-lactone diffusion extracellular to periplasm (ATVLACtex)
   atorvastatin-lactone [extracellular space] ⇌ atorvastatin-lactone [periplasm]

276. Bis-(P-Hydroxy-Phenyl)-Pyridyl-2-Methane Glucuronide diffusion extracellular to periplasm (BHPM_GLCtex)
   Bis-(P-Hydroxy-Phenyl)-Pyridyl-2-Methane Glucuronide [extracellular space] ⇌ Bis-(P-Hydroxy-Phenyl)-Pyridyl-2-Methane Glucuronide [periplasm]

277. Glucuronate transport in via proton symport Bis-(P-Hydroxy-Phenyl)-Pyridyl-2-Methane Glucuronide, periplasmatic (BHPM_GLCt2pp)
   Bis-(P-Hydroxy-Phenyl)-Pyridyl-2-Methane Glucuronide [periplasm] + H+ [periplasm] → Bis-(P-Hydroxy-Phenyl)-Pyridyl-2-Methane Glucuronide [cytosol] + H+ [cytosol]

278. beta-glucuronidase reaction product export (Bis-(P-Hydroxyphenyl)-Pyridyl-2-Methane, periplasmatic (BHPMtepp)
   (Bis-(P-Hydroxyphenyl)-Pyridyl-2-Methane [cytosol] → (Bis-(P-Hydroxyphenyl)-Pyridyl-2-Methane [periplasm]

279. (Bis-(P-Hydroxyphenyl)-Pyridyl-2-Methane diffusion extracellular to periplasm (BHPMtex)
   (Bis-(P-Hydroxyphenyl)-Pyridyl-2-Methane [extracellular space] ⇌ (Bis-(P-Hydroxyphenyl)-Pyridyl-2-Methane [periplasm]

280. beta-glucuronidase reaction product export BILR 355, periplasmatic (BILR_355tepp)
   BILR 355 [cytosol] → BILR 355 [periplasm]

281. BILR 355 diffusion extracellular to periplasm (BILR_355tex)
   BILR 355 [extracellular space] ⇌ BILR 355 [periplasm]

282. BILR M10 diffusion extracellular to periplasm (BILR_M10tex)
   BILR M10 [extracellular space] ⇌ BILR M10 [periplasm]

283. Glucuronate transport in via proton symport BILR M10, periplasmatic (BILR_M10t2pp)
   BILR M10 [periplasm] + H+ [periplasm] → BILR M10 [cytosol] + H+ [cytosol]

284. BILR M12 diffusion extracellular to periplasm (BILR_M12tex)
   BILR M12 [extracellular space] ⇌ BILR M12 [periplasm]

285. Glucuronate transport in via proton symport BILR M12, periplasmatic (BILR_M12t2pp)
   BILR M12 [periplasm] + H+ [periplasm] → BILR M12 [cytosol] + H+ [cytosol]

286. beta-glucuronidase reaction product export BILR M14, periplasmatic (BILR_M14tepp)
   BILR M14 [cytosol] → BILR M14 [periplasm]

287. BILR M14 diffusion extracellular to periplasm (BILR_M14tex)
   BILR M14 [extracellular space] ⇌ BILR M14 [periplasm]

288. BILR M15 diffusion extracellular to periplasm (BILR_M15tex)
   BILR M15 [extracellular space] ⇌ BILR M15 [periplasm]

289. Glucuronate transport in via proton symport BILR M15, periplasmatic (BILR_M15t2pp)
   BILR M15 [periplasm] + H+ [periplasm] → BILR M15 [cytosol] + H+ [cytosol]

290. BILR M16 diffusion extracellular to periplasm (BILR_M16tex)
   BILR M16 [extracellular space] ⇌ BILR M16 [periplasm]

291. Glucuronate transport in via proton symport BILR M16, periplasmatic (BILR_M16t2pp)
   BILR M16 [periplasm] + H+ [periplasm] → BILR M16 [cytosol] + H+ [cytosol]

292. beta-glucuronidase reaction product export BILR M7, periplasmatic (BILR_M7tepp)
   BILR M7 [cytosol] → BILR M7 [periplasm]

293. BILR M7 diffusion extracellular to periplasm (BILR_M7tex)
   BILR M7 [extracellular space] ⇌ BILR M7 [periplasm]

294. Bosentan Glucuronide diffusion extracellular to periplasm (BSN_GLCtex)
   Bosentan Glucuronide [extracellular space] ⇌ Bosentan Glucuronide [periplasm]

295. Glucuronate transport in via proton symport Bosentan Glucuronide, periplasmatic (BSN_GLCt2pp)
   Bosentan Glucuronide [periplasm] + H+ [periplasm] → Bosentan Glucuronide [cytosol] + H+ [cytosol]

296. beta-glucuronidase reaction product export Bosentan, periplasmatic (BSNtepp)
   Bosentan [cytosol] → Bosentan [periplasm]

297. Bosentan diffusion extracellular to periplasm (BSNtex)
   Bosentan [extracellular space] ⇌ Bosentan [periplasm]

298. Biotin diffusion extracellular to periplasm (BTNtex)
   Biotin [extracellular space] ⇌ Biotin [periplasm]

299. Biotin uptake via permease (reversible), periplasmatic (BTNT5rpp)
   Biotin [periplasm] ⇌ Biotin [cytosol]

300. butanesulfonate diffusion extracellular to periplasm (BUTSO3tex)
   butanesulfonate [extracellular space] ⇌ butanesulfonate [periplasm]

301. butanesulfonate transport via ABC system, periplasmatic (BUTSO3abcpp)
   ATP [cytosol] + butanesulfonate [periplasm] + H2O [cytosol] → ADP [cytosol] + butanesulfonate [cytosol] + H+ [cytosol] + phosphate [cytosol]

302. butyrate diffusion extracellular to periplasm (BUTtex)
   Butyrate [extracellular space] ⇌ Butyrate [periplasm]

303. Butyrate transport via proton symport, periplasmatic (BUTt2pp)
   Butyrate [periplasm] + H+ [periplasm] → Butyrate [cytosol] + H+ [cytosol]

304. Benzamide transport via proton symport, periplasm (BZAMt2rpp)
   Benzamide [periplasm] + H+ [periplasm] ⇌ Benzamide [cytosol] + H+ [cytosol]

305. Benzoic Acid Glucuronide diffusion extracellular to periplasm (BZ_GLCtex)
   Benzoic Acid Glucuronide [extracellular space] ⇌ Benzoic Acid Glucuronide [periplasm]

306. Glucuronate transport in via proton symport Benzoic Acid Glucuronide, periplasmatic (BZ_GLCt2pp)
   Benzoic Acid Glucuronide [periplasm] + H+ [periplasm] → Benzoic Acid Glucuronide [cytosol] + H+ [cytosol]

307. beta-glucuronidase reaction product export Benzoate, periplasmatic (BZtepp)
   benzoate [cytosol] → benzoate [periplasm]

308. benzoate diffusion extracellular to periplasm (BZtex)
   benzoate [extracellular space] ⇌ benzoate [periplasm]

309. chenodeoxycholate diffusion extracellular to periplasm (C02528tex)
   chenodeoxycholate [extracellular space] ⇌ chenodeoxycholate [periplasm]

310. Bile acid transport, chenodeoxycholate, periplasmatic (BIACt2pp)
   chenodeoxycholate [periplasm] + H+ [periplasm] ⇌ chenodeoxycholate [cytosol] + H+ [cytosol]

311. calcium(2+) diffusion extracellular to periplasm (CA2tex), EC 3.6.3.8
   calcium(2+) [extracellular space] ⇌ calcium(2+) [periplasm]

312. Calcium transport via proton antiport, irreversible, periplasmatic (CAt4ipp)
   calcium(2+) [periplasm] + H+ [cytosol] → calcium(2+) [cytosol] + H+ [periplasm]

313. S-carboxy ibuprofen glucuronide diffusion extracellular to periplasm (CARIBUPGLU_Stex)
   S-carboxy ibuprofen glucuronide [extracellular space] ⇌ S-carboxy ibuprofen glucuronide [periplasm]

314. Glucuronate transport in via proton symport (in),S-carboxy ibuprofen glucuronide, periplasmatic (CARIBUPGLU_St2pp)
   S-carboxy ibuprofen glucuronide [periplasm] + H+ [periplasm] → S-carboxy ibuprofen glucuronide [cytosol] + H+ [cytosol]

315. beta-glucuronidase reaction product export,S-carboxy ibuprofen, periplasmatic (CARIBUP_Stepp)
   S-carboxy ibuprofen [cytosol] → S-carboxy ibuprofen [periplasm]

316. S-carboxy ibuprofen diffusion extracellular to periplasm (CARIBUP_Stex)
   S-carboxy ibuprofen [extracellular space] ⇌ S-carboxy ibuprofen [periplasm]

317. Cob(I)alamin diffusion extracellular to periplasm (CBL1tex)
   Cob(I)alamin [extracellular space] ⇌ Cob(I)alamin [periplasm]

318. Cob(1)alamin transport via ABC system, periplasmatic (CBL1abcpp), EC 3.6.3.33
   ATP [cytosol] + Cob(I)alamin [periplasm] + H2O [cytosol] → ADP [cytosol] + Cob(I)alamin [cytosol] + H+ [cytosol] + phosphate [cytosol]

319. Cobalamin secretion, periplasmatic (CBl1tepp)
   Cob(I)alamin [cytosol] → Cob(I)alamin [periplasm]

320. Cob(II)alamin diffusion extracellular to periplasm (CBL2tex)
   Cob(II)alamin [extracellular space] ⇌ Cob(II)alamin [periplasm]

321. Cob(II)alamin transport via ABC system, periplasmatic (CBL2abcpp)
   ATP [cytosol] + Cob(II)alamin [periplasm] + H2O [cytosol] → ADP [cytosol] + Cob(II)alamin [cytosol] + H+ [cytosol] + phosphate [cytosol]

322. Carbamazepine Glucuronide diffusion extracellular to periplasm (CBZ_GLCtex)
   Carbamazepine Glucuronide [extracellular space] ⇌ Carbamazepine Glucuronide [periplasm]

323. Glucuronate transport in via proton symport Carbamazepine Glucuronide, periplasmatic (CBZ_GLCt2pp)
   Carbamazepine Glucuronide [periplasm] + H+ [periplasm] → Carbamazepine Glucuronide [cytosol] + H+ [cytosol]

324. beta-glucuronidase reaction product export Carbamazepine, periplasmatic (CBZtepp)
   Carbamazepine [cytosol] → Carbamazepine [periplasm]

325. Carbamazepine diffusion extracellular to periplasm (CBZtex)
   Carbamazepine [extracellular space] ⇌ Carbamazepine [periplasm]

326. cadmium transport out via ABC system, periplasmatic (CD2abc1pp)
   ATP [cytosol] + Cadmium [cytosol] + H2O [cytosol] → ADP [cytosol] + Cadmium [periplasm] + H+ [cytosol] + phosphate [cytosol]

327. Cadmium diffusion extracellular to periplasm (CD2tex)
   Cadmium [extracellular space] ⇌ Cadmium [periplasm]

328. CD6168 Glucuronide diffusion extracellular to periplasm (CD6168_GLCtex)
   CD6168 Glucuronide [extracellular space] ⇌ CD6168 Glucuronide [periplasm]

329. Glucuronate transport in via proton symport CD6168 Glucuronide, periplasmatic (CD6168_GLCt2pp)
   CD6168 Glucuronide [periplasm] + H+ [periplasm] → CD6168 Glucuronide [cytosol] + H+ [cytosol]

330. beta-glucuronidase reaction product export CD6168, periplasmatic (CD6168tepp)
   CD6168 [cytosol] → CD6168 [periplasm]

331. CD6168 diffusion extracellular to periplasm (CD6168tex)
   CD6168 [extracellular space] ⇌ CD6168 [periplasm]

332. L-cysteinylglycine diffusion extracellular to periplasm (CGLYtex)
   L-cysteinylglycine [extracellular space] ⇌ L-cysteinylglycine [periplasm]

333. L-cysteinylglycine transport via ABC system, periplasmatic (CGLYabcpp)
   ATP [cytosol] + L-cysteinylglycine [periplasm] + H2O [cytosol] → ADP [cytosol] + L-cysteinylglycine [cytosol] + H+ [cytosol] + phosphate [cytosol]

334. Chloramphenicol 3-Glucuronide diffusion extracellular to periplasm (CHLPHNCL_GLCtex)
   Chloramphenicol 3-Glucuronide [extracellular space] ⇌ Chloramphenicol 3-Glucuronide [periplasm]

335. Glucuronate transport in via proton symport Chloramphenicol 3-Glucuronide, periplasmatic (CHLPHNCL_GLCt2pp)
   Chloramphenicol 3-Glucuronide [periplasm] + H+ [periplasm] → Chloramphenicol 3-Glucuronide [cytosol] + H+ [cytosol]

336. beta-glucuronidase reaction product export Chloramphenicol, periplasmatic (CHLPHNCLtepp)
   Chloramphenicol [cytosol] → Chloramphenicol [periplasm]

337. Chloramphenicol diffusion extracellular to periplasm (CHLPHNCLtex)
   Chloramphenicol [extracellular space] ⇌ Chloramphenicol [periplasm]

338. Cholate diffusion extracellular to periplasm (CHOLATEtex)
   Cholate [extracellular space] ⇌ Cholate [periplasm]

339. Bile acid transport, cholate, periplasmatic (BIACt1pp)
   Cholate [periplasm] + H+ [periplasm] ⇌ Cholate [cytosol] + H+ [cytosol]

340. Choline diffusion extracellular to periplasm (CHOLtex)
   Choline [extracellular space] ⇌ Choline [periplasm]

341. choline transport via proton symport, reversible, periplasmatic (CHLt2rpp)
   Choline [periplasm] + H+ [periplasm] ⇌ Choline [cytosol] + H+ [cytosol]

342. Citrate diffusion extracellular to periplasm (CITtex)
   Citrate [extracellular space] ⇌ Citrate [periplasm]

343. Citrate transport via succinate antiport, periplasmatic (CITt7pp)
   Citrate [periplasm] + Succinate [cytosol] ⇌ Citrate [cytosol] + Succinate [periplasm]

344. succinate transport via proton symport (2 H), periplasmatic (SUCCt2_2pp)
   2 H+ [periplasm] + Succinate [periplasm] → 2 H+ [cytosol] + Succinate [cytosol]

345. Succinate transport via diffusion, periplasmatic (SUCCtpp)
   Succinate [cytosol] ⇌ Succinate [periplasm]

346. Succintate transport via proton symport (3 H), periplasmatic (SUCCt2_3pp)
   3 H+ [periplasm] + Succinate [periplasm] → 3 H+ [cytosol] + Succinate [cytosol]

347. Succinate diffusion extracellular to periplasm (SUCCtex)
   Succinate [extracellular space] ⇌ Succinate [periplasm]

348. iron (III) dicitrate transport via ABC system, periplasmatic (FEDCabcpp)
   ATP [cytosol] + 2 Citrate [periplasm] + Fe3+ [periplasm] + H2O [cytosol] → ADP [cytosol] + 2 Citrate [cytosol] + Fe3+ [cytosol] + H+ [cytosol] + phosphate [cytosol]

349. Carboxycelecoxib Glucuronide diffusion extracellular to periplasm (CLCXB_C_GLCtex)
   Carboxycelecoxib Glucuronide [extracellular space] ⇌ Carboxycelecoxib Glucuronide [periplasm]

350. Glucuronate transport in via proton symport Carboxycelecoxib Glucuronide, periplasmatic (CLCXB_C_GLCt2pp)
   Carboxycelecoxib Glucuronide [periplasm] + H+ [periplasm] → Carboxycelecoxib Glucuronide [cytosol] + H+ [cytosol]

351. beta-glucuronidase reaction product export Carboxycelecoxib, periplasmatic (CLCXB_Ctepp)
   Carboxycelecoxib [cytosol] → Carboxycelecoxib [periplasm]

352. Carboxycelecoxib diffusion extracellular to periplasm (CLCXB_Ctex)
   Carboxycelecoxib [extracellular space] ⇌ Carboxycelecoxib [periplasm]

353. Celecoxib Glucuronide diffusion extracellular to periplasm (CLCXB_GLCtex)
   Celecoxib Glucuronide [extracellular space] ⇌ Celecoxib Glucuronide [periplasm]

354. Glucuronate transport in via proton symport Celecoxib Glucuronide, periplasmatic (CLCXB_GLCt2pp)
   Celecoxib Glucuronide [periplasm] + H+ [periplasm] → Celecoxib Glucuronide [cytosol] + H+ [cytosol]

355. beta-glucuronidase reaction product export Celecoxib, periplasmatic (CLCXBtepp)
   Celecoxib [cytosol] → Celecoxib [periplasm]

356. Celecoxib diffusion extracellular to periplasm (CLCXBtex)
   Celecoxib [extracellular space] ⇌ Celecoxib [periplasm]

357. beta-glucuronidase reaction product export Clopidogrel Carboxylic Acid, periplasmatic (CLOBI_Ctepp)
   Clopidogrel Carboxylic Acid [cytosol] → Clopidogrel Carboxylic Acid [periplasm]

358. Clopidogrel Carboxylic Acid diffusion extracellular to periplasm (CLOBI_Ctex)
   Clopidogrel Carboxylic Acid [extracellular space] ⇌ Clopidogrel Carboxylic Acid [periplasm]

359. Clopidogrel Acyl-Beta-D-Glucuronide diffusion extracellular to periplasm (CLOBI_GLCtex)
   Clopidogrel Acyl-Beta-D-Glucuronide [extracellular space] ⇌ Clopidogrel Acyl-Beta-D-Glucuronide [periplasm]

360. Glucuronate transport in via proton symport Clopidogrel Acyl-Beta-D-Glucuronide, periplasmatic (CLOBI_GLCt2pp)
   Clopidogrel Acyl-Beta-D-Glucuronide [periplasm] + H+ [periplasm] → Clopidogrel Acyl-Beta-D-Glucuronide [cytosol] + H+ [cytosol]

361. Chloride diffusion extracellular to periplasm (CLtex)
   Chloride [extracellular space] ⇌ Chloride [periplasm]

362. Major Facilitator(MFS) TCDB:2.A.1.14.6, periplasmatic (r2137pp)
   Chloride [periplasm] ⇌ Chloride [cytosol]

363. carbon dioxide diffusion extracellular to periplasm (CO2tex)
   CO2 [extracellular space] ⇌ CO2 [periplasm]

364. CO2 Transporter via Diffusion, periplasmatic (CO2tpp)
   CO2 [periplasm] ⇌ CO2 [cytosol]

365. Co2+ diffusion extracellular to periplasm (COBALT2tex)
   Co2+ [extracellular space] ⇌ Co2+ [periplasm]

366. cobalt transport in/out via permease (no H+), periplasmatic (COBALTt5pp)
   Co2+ [cytosol] ⇌ Co2+ [periplasm]

367. L-Carnitine diffusion extracellular to periplasm (CRNtex)
   L-Carnitine [extracellular space] ⇌ L-Carnitine [periplasm]

368. Carnitine/butyrobetaine antiporter, periplasmatic (CRNt7pp)
   L-Carnitine [periplasm] + gamma-butyrobetaine [cytosol] ⇌ L-Carnitine [cytosol] + gamma-butyrobetaine [periplasm]

369. gamma-butyrobetaine diffusion extracellular to periplasm (GBBTNtex)
   gamma-butyrobetaine [extracellular space] ⇌ gamma-butyrobetaine [periplasm]

370. beta-glucuronidase reaction product export cerivastatin-M1, periplasmatic (CRVSM1tepp)
   cerivastatin-M1 [cytosol] → cerivastatin-M1 [periplasm]

371. cerivastatin-M1 diffusion extracellular to periplasm (CRVSM1tex)
   cerivastatin-M1 [extracellular space] ⇌ cerivastatin-M1 [periplasm]

372. beta-glucuronidase reaction product export cerivastatin-M23, periplasmatic (CRVSM23tepp)
   cerivastatin-M23 [cytosol] → cerivastatin-M23 [periplasm]

373. cerivastatin-M23 diffusion extracellular to periplasm (CRVSM23tex)
   cerivastatin-M23 [extracellular space] ⇌ cerivastatin-M23 [periplasm]

374. cytosine diffusion extracellular to periplasm (CSNtex)
   cytosine [extracellular space] ⇌ cytosine [periplasm]

375. cytosine transport in via proton symport, periplasmatic (CSNt2pp)
   cytosine [periplasm] + H+ [periplasm] → cytosine [cytosol] + H+ [cytosol]